AGORA2 Helicobacter pylori Hp H 42: Fructose and mannose metabolism
Organism: Helicobacter pylori Hp H 42
9 reactions and 11 genes.
Reactions are grouped by the subsystem they have in other AGORA2 strains.

- GDP + H+ + D-Mannose 1-phosphate -> GDP-alpha-D-mannose(2-) + phosphate in the cytoplasm. Mannose-1-Phosphate Guanylyltransferase (GDP) (EC 2.7.7.22), encoded by AYS20_RS00350 or AYS20_RS00350. Rhea 12908; KEGG R00883; MetaNetX MNXR101376.
- GDP-alpha-D-mannose(2-) -> GDP-4-dehydro-6-deoxy-alpha-D-mannose(2-) + H2O in the cytoplasm. GDP-D-Mannose Dehydratase (EC 4.2.1.47), encoded by WP_000659881.1 or AYS20_RS00355. Rhea 23823; KEGG R00888; MetaNetX MNXR100377.
- GDP-4-dehydro-6-deoxy-alpha-D-mannose(2-) + H+ + NADPH -> GDP-L-fucose(2-) + NADP+ in the cytoplasm. GDP-L-Fucose Synthase (EC 1.1.1.271), encoded by AYS20_RS00360. Rhea 18888; KEGG R05692; MetaNetX MNXR100108.
- D-Mannose 1-phosphate <-> D-Mannose 6-phosphate in the cytoplasm. Phosphomannomutase (EC 5.4.2.8), encoded by AYS20_RS06650. Rhea 11143; KEGG R01818; MetaNetX MNXR101729.
- D-Mannose 6-phosphate <-> D-Fructose 6-phosphate in the cytoplasm. Mannose-6-Phosphate Isomerase (EC 5.3.1.8), encoded by AYS20_RS00350. KEGG R01819; MetaNetX MNXR101382.
- H2O + NAD+ + Salicylaldehyde <-> 2 H+ + NADH + Salicylic acid, o-Hydroxybenzoic acid in the cytoplasm. salicylaldehyde:NAD+ oxidoreductase, encoded by AYS20_RS06180 or WP_000860969.1.
- D-glucose <-> D-Fructose in the cytoplasm. xylose isomerase (EC 5.3.1.5), encoded by AYS20_RS06060 or WP_000957617.1. MetaNetX MNXR93649.
- ATP + D-Fructose -> ADP + D-Fructose 1-phosphate + H+ in the cytoplasm. Ketohexokinase (EC 2.7.1.3), encoded by WP_033605318.1. Rhea 18148; KEGG R00866; MetaNetX MNXR100936.
- D-Fructose 1-phosphate <-> Dihydroxyacetone phosphate + D-Glyceraldehyde in the cytoplasm. D-Fructose 1-Phosphate D-Glyceraldehyde-3-Phosphate-Lyase (EC 4.1.2.13), encoded by AYS20_RS00995. Rhea 30854; KEGG R02568; MetaNetX MNXR99460.